De Novo Triacylglycerol Biosynthesis TG(10:0/10:0/i-18:0) (SMP0108552, PW109594)

Organism: Bos taurus
Category: Metabolite Pathway / Metabolic
Propagated by homology from SMP0031712

Summary
A triglyceride (TG, triacylglycerol, TAG, or triacylglyceride) is an ester derived from glycerol and three fatty acids. Triglycerides are the main constituents of body fat in humans and other animals, as well as vegetable fat. They are also present in the blood to enable the bidirectional transference of adipose fat and blood glucose from the liver, and are a major component of human skin oils (Wikipedia). De novo biosynthesis of triglycerides is also known as the phosphatidic acid pathway, and it is mainly associated with the liver and adipose tissue. All membrane-localized enzymes are coloured dark green in the image. First, dihydroxyacetone phosphate (or glycerone phosphate) from glycolysis is used by the cytosolic enzyme glycerol-3-phosphate dehydrogenase [NAD(+)] to synthesize sn-glycerol 3-phosphate. Second, the mitochondrial outer membrane enzyme glycerol-3-phosphate acyltransferase esterifies an acyl-group to the sn-1 position of sn-glycerol 3-phosphate to form 1-acyl-sn-glycerol 3-phosphate (lysophosphatidic acid or LPA). The next three steps are localized to the endoplasmic reticulum membrane. The enzyme 1-acyl-sn-glycerol-3-phosphate acyltransferase converts LPA into phosphatidic acid (1,2-diacyl-sn-glycerol 3-phosphate) by esterifying an acyl-group to the sn-2 position of the glycerol backbone. Next, magnesium-dependent phosphatidate phosphatase catalyzes the conversion of phosphatidic acid into diacylglycerol. Last, the enzyme diacylglycerol O-acyltransferase synthesizes triacylglycerol from diacylglycerol and a fatty acyl-CoA.

Reactions
1. NADH + Dihydroxyacetone phosphate + Hydrogen Ion => NAD + Glycerol 3-phosphate; enzyme: Glycerol-3-phosphate dehydrogenase [NAD(+)], cytoplasmic (GPD1)
2. Decanoyl-CoA + Glycerol 3-phosphate => Coenzyme A + LPA(10:0/0:0); enzyme: Dihydroxyacetone phosphate acyltransferase (GNPAT)
3. Transport: LPA(10:0/0:0) [Mitochondrial Outer Membrane] => LPA(10:0/0:0) [Endoplasmic Reticulum Membrane]
4. LPA(10:0/0:0) + Decanoyl-CoA => Coenzyme A + PA(10:0/10:0); enzyme: 1-acyl-sn-glycerol-3-phosphate acyltransferase alpha (AGPAT1)
5. Water + PA(10:0/10:0) => DG(10:0/10:0/0:0) + Phosphate; enzyme: Lipin 1 (LPIN1)
6. DG(10:0/10:0/0:0) + Isooctadecanoyl-CoA => TG(10:0/10:0/i-18:0) + Coenzyme A; enzyme: Diacylglycerol O-acyltransferase 1 (DGAT1)

Linked pathways
Glycolysis via Dihydroxyacetone phosphate

Proteins
Glycerol-3-phosphate dehydrogenase [NAD(+)], cytoplasmic (GPD1, Q5EA88); Dihydroxyacetone phosphate acyltransferase (GNPAT, A4IF87); Lipin 1 (LPIN1, E1BPE8); Diacylglycerol O-acyltransferase 1 (DGAT1, Q8MK44); 1-acyl-sn-glycerol-3-phosphate acyltransferase alpha (AGPAT1, Q95JH2)

Metabolites
Coenzyme A; DG(10:0/10:0/0:0); Decanoyl-CoA; Dihydroxyacetone phosphate; Glycerol 3-phosphate; Hydrogen Ion; Isooctadecanoyl-CoA; LPA(10:0/0:0); NAD; NADH; PA(10:0/10:0); Phosphate; TG(10:0/10:0/i-18:0); Water

References
PMID 8944226, PMID 16305752, PMID 11860120, PMID 19393038, PMID 11827942, PMID 12077321